Tyrosine metabolism in Cutibacterium acnes HL002PA1
Subsystem of AGORA2 Cutibacterium acnes HL002PA1, a genome-scale metabolic model of Cutibacterium acnes HL002PA1, version 2.01. It holds 10 reactions and 20 genes.

- 3,4-Dihydroxymandelaldehyde + H+ + NADH ⇌ 3,4-Dihydroxyphenylethyleneglycol + NAD+ in the cytosol. 3, 4-Dihydroxyphenylethyleneglycol:NAD+ Oxidoreductase (EC 1.1.1.1), encoded by HMPREF9613_RS09295 or HMPREF9613_RS10425 or HMPREF9613_RS03830 or HMPREF9613_RS06850 or WP_002515577.1 or WP_002520084.1.
- 2-Hydroxyhepta-2-4-dienedioate ⇌ 2-Oxohept-3-ene-1,7-dioate in the cytosol. 2-hydroxyhepta-2,4-diene-1,7-dioate isomerase (EC 4.1.1.68), encoded by WP_002516499.1.
- L-Arogenate + NAD+ ⇌ CO2 + NADH + L-tyrosine in the cytosol. Arogenate dehydrogenase (NAD+) (EC 1.3.1.43), encoded by 765115.3.1712_22.peg.
- L-Arogenate + NADP+ ⇌ CO2 + NADPH + L-tyrosine in the cytosol. Arogenate dehydrogenase (NADP+) (EC 1.3.1.78), encoded by HMPREF9613_RS03185.
- 2-Oxoglutarate + L-tyrosine ⇌ 3-(4-hydroxyphenyl)pyruvate + L-glutamate in the cytosol. Tyrosine Transaminase (EC 2.6.1.1, 2.6.1.5, 2.6.1.57, 2.6.1.9), encoded by 765115.3.1358_21.peg or 765115.3.1359_21.peg or 765115.3.1654_20.peg or 765115.3.391_17.peg.
- 2 3-(4-hydroxyphenyl)pyruvate + O2 → 2 4-hydroxyphenylacetate + 2 CO2 in the cytosol. 4-Hydroxyphenylpyruvate:oxygen oxidoreductase (decarboxylating), encoded by WP_002516994.1.
- Maleylpyruvate ⇌ 3-Fumarylpyruvate in the cytosol. 3-Maleylpyruvate cis-trans-isomerase, encoded by WP_074323604.1 or WP_002525657.1.
- NADP+ + Prephenate → 3-(4-hydroxyphenyl)pyruvate + CO2 + NADPH in the cytosol. PrephenateNADP+ oxidoreductase(decarboxylating) (EC 1.3.1.13), encoded by WP_011183816.1.
- ATP + H+ + Protein tyrosine ⇌ Protein Tyrosine Phosphate + ADP in the cytosol. ATP:[protein]-L-tyrosine O-phosphotransferase (receptor-type), encoded by WP_007400874.1 or WP_002515030.1.
- S-Adenosyl-L-methionine + Tyramine → N-methyltyraminium + S-Adenosyl-L-homocysteine + H+ in the cytosol. Catechol O-Methyltransferase (EC 2.1.1.6), encoded by HMPREF9613_RS07390.